# Carbon metabolism - Roseovarius faecimaris
KEGG pathway rom01200
Organism: Roseovarius faecimaris (Prokaryotes > Bacteria > Alphaproteobacteria > Roseovarius)
Projected from a reference pathway through KEGG orthologs, so not all of it need apply to this organism.
Class: Pathway map

Carbon metabolism is the most basic aspect of life. This map presents an overall view of central carbon metabolism, where the number of carbons is shown for each compound denoted by a circle, excluding a cofactor (CoA, CoM, THF, or THMPT) that is replaced by an asterisk. The map contains carbon utilization pathways of glycolysis (map00010), pentose phosphate pathway (map00030), and citrate cycle (map00020), and six known carbon fixation pathways (map00710 and map00720) as well as some pathways of methane metabolism (map00680). The six carbon fixation pathways are: (1) reductive pentose phosphate cycle (Calvin cycle) in plants and cyanobacteria that perform oxygenic photosynthesis, (2) reductive citrate cycle in photosynthetic green sulfur bacteria and some chemolithoautotrophs, (3) 3-hydroxypropionate bi-cycle in photosynthetic green nonsulfur bacteria, two variants of 4-hydroxybutyrate pathways in Crenarchaeota called (4) hydroxypropionate-hydroxybutyrate cycle and (5) dicarboxylate-hydroxybutyrate cycle, and (6) reductive acetyl-CoA pathway in methanogenic bacteria.

## Ethylmalonyl pathway (module M00373, complete in this genome)
1. Acetyl-CoA <=> Acetoacetyl-CoA. 2 Acetyl-CoA <=> CoA + Acetoacetyl-CoA (R00238, EC 2.3.1.9). Catalysed by acetyl-CoA C-acetyltransferase: EI983_06285, EI983_15200, EI983_17430, EI983_17790.
2. Acetoacetyl-CoA <=> (R)-3-Hydroxybutanoyl-CoA. (R)-3-Hydroxybutanoyl-CoA + NADP+ <=> Acetoacetyl-CoA + NADPH + H+ (R01977, EC 1.1.1.36). Catalysed by acetoacetyl-CoA reductase: phbB (EI983_17440).
3. (R)-3-Hydroxybutanoyl-CoA <=> Crotonoyl-CoA. (R)-3-Hydroxybutanoyl-CoA <=> Crotonoyl-CoA + H2O (R03027, EC 4.2.1.55). Catalysed by 3-hydroxybutyryl-CoA dehydratase: EI983_03520.
4. Crotonoyl-CoA => (2S)-Ethylmalonyl-CoA. (2S)-Ethylmalonyl-CoA + NADP+ <=> Crotonoyl-CoA + CO2 + NADPH + H+ (R09291, EC 1.3.1.85). Catalysed by crotonyl-CoA carboxylase/reductase: ccrA (EI983_03055).
5. (2S)-Ethylmalonyl-CoA <=> (2R)-Ethylmalonyl-CoA (R09979, EC 5.1.99.1). Catalysed by methylmalonyl-CoA/ethylmalonyl-CoA epimerase: mce (EI983_05040).
6. (2R)-Ethylmalonyl-CoA <=> (2S)-Methylsuccinyl-CoA (R09292, EC 5.4.99.63). Catalysed by ethylmalonyl-CoA mutase: EI983_03065.
7. (2S)-Methylsuccinyl-CoA => 2-Methylfumaryl-CoA. (2S)-Methylsuccinyl-CoA + Electron-transferring flavoprotein <=> 2-Methylfumaryl-CoA + Reduced electron-transferring flavoprotein (R09293, EC 1.3.8.12). Catalysed by (2S)-methylsuccinyl-CoA dehydrogenase: EI983_14390.
8. 2-Methylfumaryl-CoA <=> L-erythro-3-Methylmalyl-CoA. L-erythro-3-Methylmalyl-CoA <=> 2-Methylfumaryl-CoA + H2O (R05076, EC 4.2.1.148). Catalysed by 2-methylfumaryl-CoA hydratase: EI983_02915.
9. L-erythro-3-Methylmalyl-CoA <=> Propanoyl-CoA + Glyoxylate. Propanoyl-CoA + Glyoxylate <=> L-erythro-3-Methylmalyl-CoA (R00934, EC 4.1.3.24). Catalysed by malyl-CoA/(S)-citramalyl-CoA lyase: EI983_00710, EI983_08270.
10. Glyoxylate <=> L-Malyl-CoA. L-Malyl-CoA <=> Acetyl-CoA + Glyoxylate (R00473, EC 4.1.3.24). Catalysed by malyl-CoA/(S)-citramalyl-CoA lyase: EI983_00710, EI983_08270.
11. L-Malyl-CoA => (S)-Malate. L-Malyl-CoA + H2O <=> (S)-Malate + CoA (R10612, EC 3.1.2.30). Catalysed by (3S)-malyl-CoA thioesterase: EI983_02900.
12. From the product of step 9: Propanoyl-CoA => (S)-Methylmalonyl-CoA. ATP + Propanoyl-CoA + HCO3- <=> ADP + Orthophosphate + (S)-Methylmalonyl-CoA (R01859, EC 6.4.1.3). Catalysed by propionyl-CoA carboxylase alpha subunit: EI983_05675; propionyl-CoA carboxylase beta subunit: EI983_05650.
13. (S)-Methylmalonyl-CoA => (R)-Methylmalonyl-CoA. (R)-Methylmalonyl-CoA <=> (S)-Methylmalonyl-CoA (R02765, EC 5.1.99.1). Catalysed by methylmalonyl-CoA/ethylmalonyl-CoA epimerase: mce.
14. (R)-Methylmalonyl-CoA <=> Succinyl-CoA (R00833, EC 5.4.99.2). Catalysed by methylmalonyl-CoA mutase: EI983_05700.

## Pentose phosphate pathway (Pentose phosphate cycle) (module M00004, complete in this genome)
1. beta-D-Glucose 6-phosphate => D-Glucono-1,5-lactone 6-phosphate. beta-D-Glucose 6-phosphate + NADP+ <=> D-Glucono-1,5-lactone 6-phosphate + NADPH + H+ (R02736, EC 1.1.1.363, 1.1.1.49). Catalysed by glucose-6-phosphate 1-dehydrogenase: zwf (EI983_07980). Alternatively: beta-D-Glucose 6-phosphate + NAD+ <=> D-Glucono-1,5-lactone 6-phosphate + NADH + H+ (R10907, EC 1.1.1.363). Catalysed by glucose-6-phosphate 1-dehydrogenase: zwf.
2. D-Glucono-1,5-lactone 6-phosphate => 6-Phospho-D-gluconate. D-Glucono-1,5-lactone 6-phosphate + H2O <=> 6-Phospho-D-gluconate (R02035, EC 3.1.1.31). Catalysed by 6-phosphogluconolactonase: pgl (EI983_07985).
3. 6-Phospho-D-gluconate => D-Ribulose 5-phosphate. 6-Phospho-D-gluconate + NADP+ <=> D-Ribulose 5-phosphate + CO2 + NADPH + H+ (R01528, EC 1.1.1.44). Catalysed by 6-phosphogluconate dehydrogenase: gndA (EI983_01320). Alternatively: 6-Phospho-D-gluconate + NAD+ <=> D-Ribulose 5-phosphate + CO2 + NADH + H+ (R10221, EC 1.1.1.343). Catalysed by 6-phosphogluconate dehydrogenase: gndA.
4. D-Ribulose 5-phosphate <=> D-Xylulose 5-phosphate (R01529, EC 5.1.3.1). Catalysed by ribulose-phosphate 3-epimerase: EI983_17370.
5. From the product of step 3: D-Ribulose 5-phosphate <=> D-Ribose 5-phosphate. D-Ribose 5-phosphate <=> D-Ribulose 5-phosphate (R01056, EC 5.3.1.6). Catalysed by ribose 5-phosphate isomerase A: rpiA (EI983_16455).
6. D-Ribose 5-phosphate + D-Xylulose 5-phosphate <=> Sedoheptulose 7-phosphate + D-Glyceraldehyde 3-phosphate. Sedoheptulose 7-phosphate + D-Glyceraldehyde 3-phosphate <=> D-Ribose 5-phosphate + D-Xylulose 5-phosphate (R01641, EC 2.2.1.1). Catalysed by transketolase: tkt (EI983_10555).
7. Sedoheptulose 7-phosphate + D-Glyceraldehyde 3-phosphate <=> D-Erythrose 4-phosphate + D-Fructose 6-phosphate (R08575, EC 2.2.1.2). Catalysed by transaldolase: fsa (EI983_13840).
8. D-Erythrose 4-phosphate + D-Xylulose 5-phosphate <=> D-Fructose 6-phosphate + D-Glyceraldehyde 3-phosphate. D-Fructose 6-phosphate + D-Glyceraldehyde 3-phosphate <=> D-Erythrose 4-phosphate + D-Xylulose 5-phosphate (R01067, EC 2.2.1.1). Catalysed by transketolase: tkt.
9. D-Fructose 6-phosphate <=> alpha-D-Glucose 6-phosphate. alpha-D-Glucose 6-phosphate <=> D-Fructose 6-phosphate (R13199, EC 5.3.1.9). Catalysed by glucose-6-phosphate isomerase: EI983_07990.
10. alpha-D-Glucose 6-phosphate <=> beta-D-Glucose 6-phosphate (R02739, EC 5.3.1.9). Catalysed by glucose-6-phosphate isomerase: EI983_07990.

## Citrate cycle (TCA cycle, Krebs cycle) (module M00009, complete in this genome)
1. Acetyl-CoA + Oxaloacetate <=> Citrate. Citrate + CoA <=> Acetyl-CoA + H2O + Oxaloacetate (R00351, EC 2.3.3.1). Catalysed by citrate synthase: gltA (EI983_07290).
2. Citrate => Isocitrate. Citrate <=> cis-Aconitate + H2O (R01325, EC 4.2.1.3). Catalysed by aconitate hydratase: acnA (EI983_10925). Then: Isocitrate <=> cis-Aconitate + H2O (R01900, EC 4.2.1.3). Catalysed by aconitate hydratase: acnA. Alternatively: Citrate <=> Isocitrate (R01324, EC 4.2.1.3). Catalysed by aconitate hydratase: acnA.
3. Isocitrate => 2-Oxoglutarate. Isocitrate + NADP+ <=> Oxalosuccinate + NADPH + H+ (R01899, EC 1.1.1.42). Catalysed by isocitrate dehydrogenase: EI983_09105. Then: Oxalosuccinate <=> 2-Oxoglutarate + CO2 (R00268, EC 1.1.1.42). Catalysed by isocitrate dehydrogenase: EI983_09105. Alternatively: Isocitrate + NADP+ <=> 2-Oxoglutarate + CO2 + NADPH + H+ (R00267, EC 1.1.1.42). Catalysed by isocitrate dehydrogenase: EI983_09105.
4. 2-Oxoglutarate + Enzyme N6-(lipoyl)lysine => [Dihydrolipoyllysine-residue succinyltransferase] S-succinyldihydrolipoyllysine. 2-Oxoglutarate + Thiamin diphosphate <=> 3-Carboxy-1-hydroxypropyl-ThPP + CO2 (R00621, EC 1.2.4.2). Catalysed by 2-oxoglutarate dehydrogenase E1 component: EI983_02870. Then: 3-Carboxy-1-hydroxypropyl-ThPP + Enzyme N6-(lipoyl)lysine <=> [Dihydrolipoyllysine-residue succinyltransferase] S-succinyldihydrolipoyllysine + Thiamin diphosphate (R03316, EC 1.2.4.2). Catalysed by 2-oxoglutarate dehydrogenase E1 component: EI983_02870. Alternatively: 2-Oxoglutarate + Enzyme N6-(lipoyl)lysine <=> [Dihydrolipoyllysine-residue succinyltransferase] S-succinyldihydrolipoyllysine + CO2 (R01700, EC 1.2.4.2). Catalysed by 2-oxoglutarate dehydrogenase E1 component: EI983_02870.
5. [Dihydrolipoyllysine-residue succinyltransferase] S-succinyldihydrolipoyllysine => Succinyl-CoA + Enzyme N6-(dihydrolipoyl)lysine. Succinyl-CoA + Enzyme N6-(dihydrolipoyl)lysine <=> CoA + [Dihydrolipoyllysine-residue succinyltransferase] S-succinyldihydrolipoyllysine (R02570, EC 2.3.1.61). Catalysed by 2-oxoglutarate dehydrogenase E2 component (dihydrolipoamide succinyltransferase): odhB (EI983_02865).
6. Enzyme N6-(dihydrolipoyl)lysine => Enzyme N6-(lipoyl)lysine. Enzyme N6-(dihydrolipoyl)lysine + NAD+ <=> Enzyme N6-(lipoyl)lysine + NADH + H+ (R07618, EC 1.8.1.4). Catalysed by dihydrolipoyl dehydrogenase: lpdA (EI983_02850), lpdA (EI983_10680).
7. Succinyl-CoA <=> Succinate. ATP + Succinate + CoA <=> ADP + Orthophosphate + Succinyl-CoA (R00405, EC 6.2.1.5). Catalysed by succinyl-CoA synthetase alpha subunit: sucD (EI983_02875); succinyl-CoA synthetase beta subunit: EI983_02880.
8. Succinate <=> Fumarate. Quinone + Succinate <=> Hydroquinone + Fumarate (R02164, EC 1.3.5.1). Catalysed by succinate dehydrogenase flavoprotein subunit: EI983_03165; succinate dehydrogenase iron-sulfur subunit: EI983_03185; succinate dehydrogenase cytochrome b subunit: sdhC (EI983_03155); succinate dehydrogenase membrane anchor subunit: sdhD (EI983_03160).
9. Fumarate <=> (S)-Malate. (S)-Malate <=> Fumarate + H2O (R01082, EC 4.2.1.2). Catalysed by fumarate hydratase, class I: EI983_08690; fumarate hydratase, class II: fumC (EI983_08530).
10. (S)-Malate <=> Oxaloacetate. (S)-Malate + NAD+ <=> Oxaloacetate + NADH + H+ (R00342, EC 1.1.1.37). Catalysed by malate dehydrogenase: mdh (EI983_02885).

## Glycolysis, core module involving three-carbon compounds (module M00002, complete in this genome)
1. Glycerone phosphate <=> D-Glyceraldehyde 3-phosphate. D-Glyceraldehyde 3-phosphate <=> Glycerone phosphate (R01015, EC 5.3.1.1). Catalysed by triosephosphate isomerase (TIM): EI983_10475.
2. D-Glyceraldehyde 3-phosphate <=> 3-Phospho-D-glyceroyl phosphate. D-Glyceraldehyde 3-phosphate + Orthophosphate + NAD+ <=> 3-Phospho-D-glyceroyl phosphate + NADH + H+ (R01061, EC 1.2.1.12). Catalysed by glyceraldehyde 3-phosphate dehydrogenase (phosphorylating): EI983_06375, gap (EI983_10575), gap (EI983_10595).
3. 3-Phospho-D-glyceroyl phosphate <=> 3-Phospho-D-glycerate. ATP + 3-Phospho-D-glycerate <=> ADP + 3-Phospho-D-glyceroyl phosphate (R01512, EC 2.7.2.3). Catalysed by phosphoglycerate kinase: EI983_10835.
4. 3-Phospho-D-glycerate <=> 2-Phospho-D-glycerate. 2-Phospho-D-glycerate <=> 3-Phospho-D-glycerate (R01518, EC 5.4.2.12). Catalysed by 2,3-bisphosphoglycerate-independent phosphoglycerate mutase: EI983_02130.
5. 2-Phospho-D-glycerate <=> Phosphoenolpyruvate. 2-Phospho-D-glycerate <=> Phosphoenolpyruvate + H2O (R00658, EC 4.2.1.11). Catalysed by enolase 1/2/3: EI983_08005.
6. Phosphoenolpyruvate => Pyruvate. ATP + Pyruvate <=> ADP + Phosphoenolpyruvate (R00200, EC 2.7.1.40). Catalysed by pyruvate kinase: pyk (EI983_00480).

## Glycine cleavage system (module M00621, complete in this genome)
1. Glycine + Lipoylprotein <=> [Protein]-S8-aminomethyldihydrolipoyllysine + CO2 (R03425, EC 1.4.4.2). Catalysed by glycine cleavage system P protein (glycine dehydrogenase): gcvP (EI983_13595).
2. [Protein]-S8-aminomethyldihydrolipoyllysine + Tetrahydrofolate <=> Dihydrolipoylprotein + 5,10-Methylenetetrahydrofolate + Ammonia (R04125, EC 2.1.2.10). Catalysed by glycine cleavage system T protein (aminomethyltransferase): EI983_02195, gcvT (EI983_13605).
3. Dihydrolipoylprotein => Lipoylprotein. Dihydrolipoylprotein + NAD+ <=> Lipoylprotein + NADH + H+ (R03815, EC 1.8.1.4). Catalysed by dihydrolipoyl dehydrogenase: lpdA.
4. From the substrate of step 2: Glycine + Tetrahydrofolate => Ammonia + 5,10-Methylenetetrahydrofolate. Glycine + Tetrahydrofolate + NAD+ <=> 5,10-Methylenetetrahydrofolate + Ammonia + CO2 + NADH + H+ (R01221, EC 1.4.1.27). Catalysed by glycine cleavage system P protein (glycine dehydrogenase): gcvP; dihydrolipoyl dehydrogenase: lpdA; glycine cleavage system T protein (aminomethyltransferase): EI983_02195, gcvT; glycine cleavage system H protein: gcvH (EI983_13600).

## Serine biosynthesis, glycerate-3P => serine (module M00020, complete in this genome)
1. 3-Phospho-D-glycerate => 3-Phosphonooxypyruvate. 3-Phospho-D-glycerate + NAD+ <=> 3-Phosphonooxypyruvate + NADH + H+ (R01513, EC 1.1.1.95). Catalysed by D-3-phosphoglycerate dehydrogenase / 2-oxoglutarate reductase: EI983_15750, EI983_17600.
2. 3-Phosphonooxypyruvate => O-Phospho-L-serine. O-Phospho-L-serine + 2-Oxoglutarate <=> 3-Phosphonooxypyruvate + L-Glutamate (R04173, EC 2.6.1.52). Catalysed by phosphoserine aminotransferase: EI983_17595.
3. O-Phospho-L-serine => L-Serine. O-Phospho-L-serine + H2O <=> L-Serine + Orthophosphate (R00582, EC 3.1.3.3). Catalysed by phosphoserine phosphatase: serB (EI983_17590); phosphoserine phosphatase: EI983_10390.

## Cysteine biosynthesis, serine => cysteine (module M00021, complete in this genome)
1. L-Serine => O-Acetyl-L-serine. L-Serine + Acetyl-CoA <=> O-Acetyl-L-serine + CoA (R00586, EC 2.3.1.30). Catalysed by serine O-acetyltransferase: cysE (EI983_10900).
2. O-Acetyl-L-serine + Hydrogen sulfide => L-Cysteine. O-Acetyl-L-serine + Hydrogen sulfide <=> L-Cysteine + Acetate (R00897, EC 2.5.1.47). Catalysed by cysteine synthase: cysK (EI983_02260), EI983_08595, EI983_18035.

## Phosphate acetyltransferase-acetate kinase pathway, acetyl-CoA => acetate (module M00579, complete in this genome)
1. Acetyl-CoA <=> Acetyl phosphate. Acetyl-CoA + Orthophosphate <=> CoA + Acetyl phosphate (R00230, EC 2.3.1.8). Catalysed by phosphate acetyltransferase: EI983_01740.
2. Acetyl phosphate <=> Acetate. ATP + Acetate <=> ADP + Acetyl phosphate (R00315, EC 2.7.2.1). Catalysed by acetate kinase: EI983_01745.

## CAM (Crassulacean acid metabolism), light (module M00169, complete in this genome)
1. (S)-Malate <=> Pyruvate + CO2. (S)-Malate + NADP+ <=> Pyruvate + CO2 + NADPH + H+ (R00216, EC 1.1.1.40). Catalysed by malate dehydrogenase (oxaloacetate-decarboxylating)(NADP+): EI983_13095, EI983_18435.
2. Pyruvate => Phosphoenolpyruvate. ATP + Pyruvate + Orthophosphate <=> AMP + Phosphoenolpyruvate + Diphosphate (R00206, EC 2.7.9.1). Catalysed by pyruvate, orthophosphate dikinase: EI983_05240.

## 3-Hydroxypropionate bi-cycle (module M00376, partly present)
1. Acetyl-CoA => Malonyl-CoA. ATP + Acetyl-CoA + HCO3- <=> ADP + Orthophosphate + Malonyl-CoA (R00742, EC 6.4.1.2). Catalysed by acetyl-CoA carboxylase, biotin carboxylase subunit: EI983_01780, accC (EI983_09440), EI983_15380; acetyl-CoA carboxylase carboxyl transferase subunit alpha: EI983_15905; acetyl-CoA carboxylase carboxyl transferase subunit beta: EI983_15495; acetyl-CoA carboxylase biotin carboxyl carrier protein: EI983_01775, accB (EI983_09435), EI983_15385.
2. Malonyl-CoA => 3-Oxopropanoate. Reaction R00740. No gene is listed for this step.
3. 3-Oxopropanoate => 3-Hydroxypropanoate. Reaction R09289. No gene is listed for this step.
4. 3-Hydroxypropanoate => 3-Hydroxypropionyl-CoA. Reaction R09286. No gene is listed for this step.
5. 3-Hydroxypropionyl-CoA => Propenoyl-CoA. 3-Hydroxypropionyl-CoA <=> Propenoyl-CoA + H2O (R03045, EC 4.2.1.17). Catalysed by 3-hydroxyacyl-CoA dehydrogenase / enoyl-CoA hydratase / 3-hydroxybutyryl-CoA epimerase: EI983_06270.
6. Propenoyl-CoA => Propanoyl-CoA. Reaction R00919. No gene is listed for this step.
7. Propanoyl-CoA => (S)-Methylmalonyl-CoA. Reaction R01859 (EI983_05675, EI983_05650), as in step 12 of module M00373.
8. (S)-Methylmalonyl-CoA => (R)-Methylmalonyl-CoA. Reaction R02765 (mce), as in step 13 of module M00373.
9. (R)-Methylmalonyl-CoA => Succinyl-CoA. Reaction R00833 (EI983_05700), as in step 14 of module M00373.
10. Succinyl-CoA <=> Succinate. Reaction R00406. No gene is listed for this step.
11. Succinate <=> Fumarate. Reaction R02164 (EI983_03165, EI983_03185, sdhC, sdhD), as in step 8 of module M00009.
12. Fumarate <=> (S)-Malate. Reaction R01082 (EI983_08690, fumC), as in step 9 of module M00009.
13. (S)-Malate <=> L-Malyl-CoA. Reaction R00406. No gene is listed for this step.
14. L-Malyl-CoA <=> Acetyl-CoA + Glyoxylate. Reaction R00473 (EI983_00710, EI983_08270), as in step 10 of module M00373.
15. From the product of step 6: Propanoyl-CoA <=> L-erythro-3-Methylmalyl-CoA. Reaction R00934 (EI983_00710, EI983_08270), as in step 9 of module M00373.
16. L-erythro-3-Methylmalyl-CoA <=> 2-Methylfumaryl-CoA. Reaction R05076 (EI983_02915), as in step 8 of module M00373.
17. 2-Methylfumaryl-CoA => 3-Methylfumaryl-CoA. Reaction R09283. No gene is listed for this step.
18. 3-Methylfumaryl-CoA => (3S)-Citramalyl-CoA. 3-Methylfumaryl-CoA + H2O <=> (3S)-Citramalyl-CoA (R09282, EC 4.2.1.153). Catalysed by 3-methylfumaryl-CoA hydratase: EI983_15855.
19. (3S)-Citramalyl-CoA <=> Acetyl-CoA + Pyruvate (R00237, EC 4.1.3.25). Catalysed by malyl-CoA/(S)-citramalyl-CoA lyase: EI983_00710, EI983_08270.

## Reductive pentose phosphate cycle (Calvin cycle) (module M00165, partly present)
1. CO2 + D-Ribulose 1,5-bisphosphate => 3-Phospho-D-glycerate. Reaction R00024. No gene is listed for this step.
2. 3-Phospho-D-glycerate <=> 3-Phospho-D-glyceroyl phosphate. Reaction R01512 (EI983_10835), as in step 3 of module M00002.
3. 3-Phospho-D-glyceroyl phosphate <=> D-Glyceraldehyde 3-phosphate. Reaction R01061 (EI983_06375, gap), as in step 2 of module M00002.
4. D-Glyceraldehyde 3-phosphate <=> Glycerone phosphate. Reaction R01015 (EI983_10475), as in step 1 of module M00002.
5. D-Glyceraldehyde 3-phosphate + Glycerone phosphate <=> D-Fructose 1,6-bisphosphate. D-Fructose 1,6-bisphosphate <=> Glycerone phosphate + D-Glyceraldehyde 3-phosphate (R01068, EC 4.1.2.13). Catalysed by fructose-bisphosphate aldolase, class I: EI983_10855.
6. D-Fructose 1,6-bisphosphate => D-Fructose 6-phosphate. D-Fructose 1,6-bisphosphate + H2O <=> D-Fructose 6-phosphate + Orthophosphate (R00762, EC 3.1.3.11). Catalysed by fructose-1,6-bisphosphatase II / sedoheptulose-1,7-bisphosphatase: glpX (EI983_12555).
7. D-Fructose 6-phosphate + D-Glyceraldehyde 3-phosphate <=> D-Erythrose 4-phosphate + D-Xylulose 5-phosphate. Reaction R01067 (tkt), as in step 8 of module M00004.
8. D-Erythrose 4-phosphate + Glycerone phosphate => Sedoheptulose 1,7-bisphosphate. Sedoheptulose 1,7-bisphosphate <=> Glycerone phosphate + D-Erythrose 4-phosphate (R01829, EC 4.1.2.13). Catalysed by fructose-bisphosphate aldolase, class I: EI983_10855.
9. From the product of step 7: D-Erythrose 4-phosphate + D-Fructose 6-phosphate <=> Sedoheptulose 7-phosphate + D-Glyceraldehyde 3-phosphate. Reaction R08575 (fsa), as in step 7 of module M00004.
10. From the product of step 8: Sedoheptulose 1,7-bisphosphate => Sedoheptulose 7-phosphate. Sedoheptulose 1,7-bisphosphate + H2O <=> Sedoheptulose 7-phosphate + Orthophosphate (R01845, EC 3.1.3.11, 3.1.3.37). Catalysed by fructose-1,6-bisphosphatase II / sedoheptulose-1,7-bisphosphatase: glpX.
11. Sedoheptulose 7-phosphate + D-Glyceraldehyde 3-phosphate <=> D-Ribose 5-phosphate + D-Xylulose 5-phosphate. Reaction R01641 (tkt), as in step 6 of module M00004.
12. D-Ribose 5-phosphate <=> D-Ribulose 5-phosphate. Reaction R01056 (rpiA), as in step 5 of module M00004.
13. From the product of step 11: D-Xylulose 5-phosphate <=> D-Ribulose 5-phosphate. Reaction R01529 (EI983_17370), as in step 4 of module M00004.
14. D-Ribulose 5-phosphate => D-Ribulose 1,5-bisphosphate. Reaction R01523. No gene is listed for this step.

## Formaldehyde assimilation, serine pathway (module M00346, partly present)
1. Glycine => L-Serine. 5,10-Methylenetetrahydrofolate + Glycine + H2O <=> Tetrahydrofolate + L-Serine (R00945, EC 2.1.2.1). Catalysed by glycine hydroxymethyltransferase: EI983_12280, EI983_13115.
2. L-Serine => Hydroxypyruvate. L-Serine + Glyoxylate <=> Hydroxypyruvate + Glycine (R00588, EC 2.6.1.45). Catalysed by alanine-glyoxylate transaminase / serine-glyoxylate transaminase / serine-pyruvate transaminase: EI983_03815, EI983_08285, EI983_13285.
3. Hydroxypyruvate => D-Glycerate. Reaction R01388. No gene is listed for this step.
4. D-Glycerate => 2-Phospho-D-glycerate. D-Glycerate + ATP <=> 2-Phospho-D-glycerate + ADP (R08572, EC 2.7.1.165). Catalysed by glycerate 2-kinase: EI983_01975, EI983_15420.
5. 2-Phospho-D-glycerate <=> Phosphoenolpyruvate. Reaction R00658 (EI983_08005), as in step 5 of module M00002.
6. Phosphoenolpyruvate => Oxaloacetate. Reaction R00345. No gene is listed for this step.
7. Oxaloacetate <=> (S)-Malate. Reaction R00342 (mdh), as in step 10 of module M00009.
8. (S)-Malate => L-Malyl-CoA. ATP + (S)-Malate + CoA <=> ADP + Orthophosphate + L-Malyl-CoA (R01256, EC 6.2.1.9). Catalysed by malate-CoA ligase subunit alpha: sucD (EI983_08260); malate-CoA ligase subunit beta: EI983_08265.
9. L-Malyl-CoA <=> Glyoxylate. Reaction R00473 (EI983_00710, EI983_08270), as in step 10 of module M00373.
10. Glyoxylate => Glycine. Reaction R00588 (EI983_03815, EI983_08285, EI983_13285), as in step 2 of module M00346.

## Further reactions
Crotonoyl-CoA <=> (S)-3-Hydroxybutanoyl-CoA. (S)-3-Hydroxybutanoyl-CoA <=> Crotonoyl-CoA + H2O (R03026, EC 4.2.1.150, 4.2.1.17). Catalysed by short-chain-enoyl-CoA hydratase: EI983_19070; 3-hydroxyacyl-CoA dehydrogenase / enoyl-CoA hydratase / 3-hydroxybutyryl-CoA epimerase: EI983_06270.
(S)-3-Hydroxybutanoyl-CoA <=> Acetoacetyl-CoA. (S)-3-Hydroxybutanoyl-CoA + NAD+ <=> Acetoacetyl-CoA + NADH + H+ (R01975, EC 1.1.1.35). Catalysed by 3-hydroxyacyl-CoA dehydrogenase / enoyl-CoA hydratase / 3-hydroxybutyryl-CoA epimerase: EI983_06270; 3-hydroxyacyl-CoA dehydrogenase: EI983_09355.
Pyruvate => Oxaloacetate. ATP + Pyruvate + HCO3- <=> ADP + Orthophosphate + Oxaloacetate (R00344, EC 6.4.1.1). Catalysed by pyruvate carboxylase: EI983_11985.
alpha-D-Glucose => alpha-D-Glucose 6-phosphate. ATP + alpha-D-Glucose <=> ADP + alpha-D-Glucose 6-phosphate (R01786, EC 2.7.1.2). Catalysed by glucokinase: EI983_15740.
Glyoxylate + L-Glutamate => 2-Oxoglutarate + Glycine. Glycine + 2-Oxoglutarate <=> Glyoxylate + L-Glutamate (R00372, EC 2.6.1.44). Catalysed by alanine-glyoxylate transaminase / (R)-3-amino-2-methylpropionate-pyruvate transaminase: EI983_17310; alanine-glyoxylate transaminase / serine-glyoxylate transaminase / serine-pyruvate transaminase: EI983_03815, EI983_08285, EI983_13285.
Glyoxylate => Glycine. L-Alanine + Glyoxylate <=> Pyruvate + Glycine (R00369, EC 2.6.1.44). Catalysed by alanine-glyoxylate transaminase / (R)-3-amino-2-methylpropionate-pyruvate transaminase: EI983_17310; alanine-glyoxylate transaminase / serine-glyoxylate transaminase / serine-pyruvate transaminase: EI983_03815, EI983_08285, EI983_13285.
Acetate => Acetyl-CoA. ATP + Acetate + CoA <=> AMP + Diphosphate + Acetyl-CoA (R00235, EC 6.2.1.1). Catalysed by acetyl-CoA synthetase: EI983_06710, acs (EI983_09415), acs (EI983_17110).
Formate + Tetrahydrofolate => 10-Formyltetrahydrofolate. Tetrahydrofolate + Formate + ATP <=> ADP + Orthophosphate + 10-Formyltetrahydrofolate (R00943, EC 6.3.4.3). Catalysed by formate--tetrahydrofolate ligase: EI983_04225.
10-Formyltetrahydrofolate => 5,10-Methenyltetrahydrofolate. 5,10-Methenyltetrahydrofolate + H2O <=> 10-Formyltetrahydrofolate + H+ (R01655, EC 3.5.4.9). Catalysed by methylenetetrahydrofolate dehydrogenase (NADP+) / methenyltetrahydrofolate cyclohydrolase: folD (EI983_04230).
5,10-Methenyltetrahydrofolate => 5,10-Methylenetetrahydrofolate. 5,10-Methylenetetrahydrofolate + NADP+ <=> 5,10-Methenyltetrahydrofolate + NADPH (R01220, EC 1.5.1.5). Catalysed by methylenetetrahydrofolate dehydrogenase (NADP+) / methenyltetrahydrofolate cyclohydrolase: folD.
5,10-Methylenetetrahydrofolate => 5-Methyltetrahydrofolate. 5-Methyltetrahydrofolate + NAD+ <=> 5,10-Methylenetetrahydrofolate + NADH + H+ (R07168, EC 1.5.1.54). Catalysed by methylenetetrahydrofolate reductase (NADH): EI983_08910, metF (EI983_11940).
3-Oxopropanoate => Acetyl-CoA. 3-Oxopropanoate + CoA + NAD+ <=> Acetyl-CoA + CO2 + NADH + H+ (R00705, EC 1.2.1.18, 1.2.1.27). Catalysed by malonate-semialdehyde dehydrogenase (acetylating) / methylmalonate-semialdehyde dehydrogenase: EI983_10615.
3-Oxopropanoate => Acetyl-CoA. 3-Oxopropanoate + CoA + NADP+ <=> Acetyl-CoA + CO2 + NADPH + H+ (R00706, EC 1.2.1.18). Catalysed by malonate-semialdehyde dehydrogenase (acetylating) / methylmalonate-semialdehyde dehydrogenase: EI983_10615.
Trimethylamine => 2-(Methylthio)ethanesulfonate. Trimethylamine + Coenzyme M <=> 2-(Methylthio)ethanesulfonate + Dimethylamine (R09124, EC 2.1.1.250). Catalysed by trimethylamine---corrinoid protein Co-methyltransferase: EI983_00585, EI983_01905, EI983_07595, EI983_08865, EI983_08875, EI983_10810, EI983_10880, EI983_11815, EI983_18045.
Oxaloacetate => Phosphoenolpyruvate. ATP + Oxaloacetate <=> ADP + Phosphoenolpyruvate + CO2 (R00341, EC 4.1.1.49). Catalysed by phosphoenolpyruvate carboxykinase (ATP): EI983_14240.
D-Ribose 5-phosphate <=> 5-Phospho-alpha-D-ribose 1-diphosphate. ATP + D-Ribose 5-phosphate <=> AMP + 5-Phospho-alpha-D-ribose 1-diphosphate (R01049, EC 2.7.6.1). Catalysed by ribose-phosphate pyrophosphokinase: EI983_03490, EI983_11060.
2-Oxoglutarate <=> L-Glutamate. L-Glutamate + NADP+ + H2O <=> 2-Oxoglutarate + Ammonia + NADPH + H+ (R00248, EC 1.4.1.3). Catalysed by glutamate dehydrogenase (NAD(P)+): EI983_12500.
(Z)-But-2-ene-1,2,3-tricarboxylate <=> (2S,3R)-3-Hydroxybutane-1,2,3-tricarboxylate. (2S,3R)-3-Hydroxybutane-1,2,3-tricarboxylate <=> (Z)-But-2-ene-1,2,3-tricarboxylate + H2O (R04425, EC 4.2.1.99). Catalysed by aconitate hydratase A / 2-methylisocitrate dehydratase: acnA.
(S)-Malate <=> Acetyl-CoA + Glyoxylate. (S)-Malate + CoA <=> Acetyl-CoA + H2O + Glyoxylate (R00472, EC 2.3.3.9). Catalysed by malate synthase: EI983_16265.
Pyruvate => Acetyl-CoA. Pyruvate + CoA + NAD+ <=> Acetyl-CoA + CO2 + NADH + H+ (R00209, EC 1.2.1.104). Catalysed by pyruvate dehydrogenase E1 component subunit alpha: pdhA (EI983_10885); pyruvate dehydrogenase E1 component subunit beta: EI983_10890; dihydrolipoyl dehydrogenase: lpdA; pyruvate dehydrogenase E2 component (dihydrolipoyllysine-residue acetyltransferase): EI983_10895.
(S)-3-Hydroxybutanoyl-CoA <=> Acetoacetyl-CoA. (S)-3-Hydroxybutanoyl-CoA + NADP+ <=> Acetoacetyl-CoA + NADPH + H+ (R01976, EC 1.1.1.157). Catalysed by 3-hydroxybutyryl-CoA dehydrogenase: EI983_14200.
2-Oxoglutarate => Succinyl-CoA. 2-Oxoglutarate + CoA + NAD+ <=> Succinyl-CoA + CO2 + NADH + H+ (R08549, EC 1.2.1.105). Catalysed by 2-oxoglutarate dehydrogenase E1 component: EI983_02870; dihydrolipoyl dehydrogenase: lpdA; 2-oxoglutarate dehydrogenase E2 component (dihydrolipoamide succinyltransferase): odhB.
alpha-D-Glucose 6-phosphate <=> beta-D-Fructose 6-phosphate (R02740, EC 5.3.1.9). Catalysed by glucose-6-phosphate isomerase: EI983_07990.
L-Serine => Ammonia + Pyruvate. L-Serine <=> Pyruvate + Ammonia (R00220, EC 4.3.1.17, 4.3.1.19). Catalysed by L-serine dehydratase: EI983_16450; threonine dehydratase: EI983_00755, EI983_11650, eutB (EI983_12935), ilvA (EI983_18400).
Formate => CO2. Formate + NAD+ <=> H+ + CO2 + NADH (R00519, EC 1.17.1.9). Catalysed by formate dehydrogenase major subunit: EI983_01035, EI983_01615; formate dehydrogenase iron-sulfur subunit: EI983_01610; formate dehydrogenase subunit gamma: EI983_01605; formate dehydrogenase beta subunit: EI983_05135.
Dimethylamine => Methylamine. Dimethylamine + H2O + Electron-transferring flavoprotein <=> Methylamine + Formaldehyde + Reduced electron-transferring flavoprotein (R01588, EC 1.5.8.1). Catalysed by dimethylamine/trimethylamine dehydrogenase: EI983_01485, EI983_01490, EI983_01495, EI983_09835, EI983_12585.
Trimethylamine => Dimethylamine. Trimethylamine + H2O + Electron-transferring flavoprotein <=> Dimethylamine + Formaldehyde + Reduced electron-transferring flavoprotein (R02511, EC 1.5.8.2). Catalysed by dimethylamine/trimethylamine dehydrogenase: EI983_01485, EI983_01490, EI983_01495, EI983_09835, EI983_12585.
Formaldehyde => Formate. S-Formylglutathione + H2O <=> Formate + Glutathione (R00527, EC 3.1.2.12). Catalysed by S-formylglutathione hydrolase: fghA (EI983_16740).
Formaldehyde => Formate. S-(Hydroxymethyl)glutathione + NAD+ <=> S-Formylglutathione + NADH + H+ (R06983, EC 1.1.1.284). Catalysed by S-(hydroxymethyl)glutathione dehydrogenase / alcohol dehydrogenase: EI983_15560.

## Modules complete in this genome
Serine biosynthesis, glycerate-3P => serine (M00020)
Cysteine biosynthesis, serine => cysteine (M00021)
Citrate cycle, first carbon oxidation, oxaloacetate => 2-oxoglutarate (M00010)
Citrate cycle, second carbon oxidation, 2-oxoglutarate => oxaloacetate (M00011)
Glycolysis, core module involving three-carbon compounds (M00002)
Pentose phosphate pathway (Pentose phosphate cycle) (M00004)
PRPP biosynthesis, ribose-5P => PRPP (M00005)
Pentose phosphate pathway, oxidative phase, glucose-6P => ribulose-5P (M00006)
Pentose phosphate pathway, non-oxidative phase, fructose-6P => ribose-5P (M00007)
Citrate cycle (TCA cycle, Krebs cycle) (M00009)
Ethylmalonyl pathway (M00373)
Propanoyl-CoA metabolism, propanoyl-CoA => succinyl-CoA (M00741)
Glycine cleavage system (M00621)
Phosphate acetyltransferase-acetate kinase pathway, acetyl-CoA => acetate (M00579)
Pyruvate oxidation, pyruvate => acetyl-CoA (M00307)
CAM (Crassulacean acid metabolism), light (M00169)
